One subsystem of Renz2020 - GEM of Human alveolar macrophage with SARS-CoV-2 (MSBIDynamics/HMPV-Host-VBOF), a genome-scale metabolic model of an organism or community that the file does not name: 58 reactions.
The model file names no subsystems; reactions are grouped by the subsystem or pathway that their identifiers have in BiGG, VMH, KEGG or MetaCyc, so a group may be only a fragment of its pathway.

1. Inositol-1,3,4,6-tetrakisphosphate 5-kinase, nucleus
   ATP + 1D-myo-Inositol 1,3,4,6-tetrakisphosphate => ADP + H+ + 1D myo Inositol 1 3 4 5 6 pentakisphosphate C6H7O21P5  (nucleus)
   MetaNetX MNXR100888

2. Inositol 1 4 5 triphosphate 6 kinase  nucleus
   ATP + 1D myo Inositol 1 4 5 trisphosphate => ADP + H+ + 1D myo Inositol 1 4 5 6 tetrakisphosphate  (nucleus)
   MetaNetX MNXR95818

3. Inositol 1 4 5 6  tetrakisphosphate 3 kinase  nucleus
   ATP + 1D myo Inositol 1 4 5 6 tetrakisphosphate => ADP + H+ + 1D myo Inositol 1 3 4 5 6 pentakisphosphate C6H7O21P5  (nucleus)
   MetaNetX MNXR95817

4. Inositol 1 4 5 trisphosphate 3 kinase  nucleus
   ATP + 1D myo Inositol 1 4 5 trisphosphate => ADP + H+ + 1D myo Inositol 1 3 4 5 tetrakisphosphate  (nucleus)
   MetaNetX MNXR101564

5. Inositol 1 3 4 5 triphosphate 6 kinase  nucleus
   ATP + 1D myo Inositol 1 3 4 5 tetrakisphosphate => ADP + H+ + 1D myo Inositol 1 3 4 5 6 pentakisphosphate C6H7O21P5  (nucleus)
   MetaNetX MNXR101558

6. Myo Inositol 1 phosphate synthase, EC 5.5.1.4
   D-Glucose 6-phosphate => mi1p-D  (cytoplasm)
   MetaNetX MNXR101571

7. Inositol-3,4,5,6-tetrakisphosphate 1-kinase
   ATP + 1D-myo-Inositol 3,4,5,6-tetrakisphosphate => ADP + H+ + 1D myo Inositol 1 3 4 5 6 pentakisphosphate C6H7O21P5  (cytoplasm)
   MetaNetX MNXR100887

8. Inositol-1,3,4,5,6-pentakisphosphate 2-kinase
   ATP + 1D myo Inositol 1 3 4 5 6 pentakisphosphate C6H7O21P5 => ADP + H+ + Myo-Inositol hexakisphosphate  (cytoplasm)
   MetaNetX MNXR100877

9. Phosphatidylinositol 3-kinase, endoplasmic reticulum
   ATP + Phosphatidylinositol (homo sapiens) => ADP + H+ + 1-Phosphatidyl-1D-myo-inositol 3-phosphate (Homo sapiens)  (endoplasmic_reticulum)
   MetaNetX MNXR102823

10. 5 diphosphoinositol 1 2 3 4 6 pentakisphosphate diphosphohydrolase, EC 3.6.1.52
   H2O + 5 Diphosphoinositol pentakisphosphate => H+ + Myo-Inositol hexakisphosphate + Phosphate  (cytoplasm)
   KEGG R05779; MetaNetX MNXR103044

11. 5-diphosphoinositol-1,2,3,4,6-pentakisphosphate diphosphohydrolase, nuclear, EC 3.6.1.52
   H2O + 5 Diphosphoinositol pentakisphosphate => H+ + Myo-Inositol hexakisphosphate + Phosphate  (nucleus)
   KEGG R05779; MetaNetX MNXR103044

12. Diphosphoinositol 1 3 4 6 tetrakisphosphate diphosphohydrolase
   H2O + Diphosphoinositol tetrakisphosphate => H+ + 1D myo Inositol 1 3 4 5 6 pentakisphosphate C6H7O21P5 + Phosphate  (cytoplasm)
   MetaNetX MNXR138711

13. Diphosphoinositol-1,3,4,6-tetrakisphosphate diphosphohydrolase, nucleus
   H2O + Diphosphoinositol tetrakisphosphate => H+ + 1D myo Inositol 1 3 4 5 6 pentakisphosphate C6H7O21P5 + Phosphate  (nucleus)
   MetaNetX MNXR138711

14. D-myo-Inositol 1,3,4,5-tetrakisphosphate 5-phosphohydrolase
   H2O + 1D myo Inositol 1 3 4 5 tetrakisphosphate => 1D-myo-Inositol 1,3,4-trisphosphate + Phosphate  (cytoplasm)
   MetaNetX MNXR100889

15. Inositol-1,3,4-trisphosphate 4-phosphatase, EC 3.1.3.66
   H2O + 1D-myo-Inositol 1,3,4-trisphosphate => 1D-myo-Inositol 1,3-bisphosphate + Phosphate  (cytoplasm)
   MetaNetX MNXR101560

16. Inositol-1,3-bisphosphate 3-phosphatase, EC 3.1.3.64
   H2O + 1D-myo-Inositol 1,3-bisphosphate => mi1p-D + Phosphate  (cytoplasm)
   MetaNetX MNXR101563

17. ATP:1D-myo-inositol-1,3,4-trisphosphate 6-phosphotransferase, EC 2.7.1.159
   ATP + 1D-myo-Inositol 1,3,4-trisphosphate => ADP + H+ + 1D-myo-Inositol 1,3,4,6-tetrakisphosphate  (cytoplasm)
   MetaNetX MNXR101561

18. D-myo-Inositol 1,3,4-trisphosphate 1-phosphohydrolase, EC 3.1.3.57
   H2O + 1D-myo-Inositol 1,3,4-trisphosphate => 1D-myo-Inositol 3,4-bisphosphate + Phosphate  (cytoplasm)
   MetaNetX MNXR101562

19. D-myo-Inositol-3,4-bisphosphate 4-phosphohydrolase, EC 3.1.3.66
   H2O + 1D-myo-Inositol 3,4-bisphosphate => mi3p-D + Phosphate  (cytoplasm)
   MetaNetX MNXR100776

20. 1D-myo-Inositol 3-phosphate phosphohydrolase, EC 3.1.3.25
   H2O + mi3p-D => Myo-Inositol + Phosphate  (cytoplasm)
   Rhea 30740, 30741; KEGG R01187; MetaNetX MNXR101574

21. Inositol-1,4,5-trisphosphate 3-kinase
   ATP + 1D myo Inositol 1 4 5 trisphosphate => ADP + H+ + 1D myo Inositol 1 3 4 5 tetrakisphosphate  (cytoplasm)
   MetaNetX MNXR101564

22. D-myo-Inositol-1,4,5-trisphosphate 5-phosphohydrolase
   H2O + 1D myo Inositol 1 4 5 trisphosphate => 1D-myo-Inositol 1,4-bisphosphate + Phosphate  (cytoplasm)
   MetaNetX MNXR101565

23. Inositol-1,4-bisphosphate 4-phosphatase
   H2O + 1D-myo-Inositol 1,4-bisphosphate => mi1p-D + Phosphate  (cytoplasm)
   MetaNetX MNXR101567

24. D-myo-Inositol-1,4-bisphosphate 1-phosphohydrolase, EC 3.1.3.57
   H2O + 1D-myo-Inositol 1,4-bisphosphate => mi4p-D + Phosphate  (cytoplasm)
   MetaNetX MNXR101568

25. 1D-myo-Inositol 4-phosphate phosphohydrolase, EC 3.1.3.25
   H2O + mi4p-D => Myo-Inositol + Phosphate  (cytoplasm)
   Rhea 30737, 30738; KEGG R01186; MetaNetX MNXR101579

26. Phosphatidylinositol-3,4,5-trisphosphate 5-phosphatase
   H2O + Phosphatidylinositol-3,4,5-trisphosphate (Homo sapiens) => Phosphatidylinositol-3,4-bisphosphate (Homo sapiens) + Phosphate  (cytoplasm)
   MetaNetX MNXR102678

27. Phosphatidylinositol 3,4-bisphosphate 5-kinase
   ATP + Phosphatidylinositol-3,4-bisphosphate (Homo sapiens) => ADP + H+ + Phosphatidylinositol-3,4,5-trisphosphate (Homo sapiens)  (cytoplasm)
   MetaNetX MNXR102684

28. Phosphatidylinositol-3,4,5-trisphosphate 5-phosphatase, nuclear
   H2O + Phosphatidylinositol-3,4,5-trisphosphate (Homo sapiens) => Phosphatidylinositol-3,4-bisphosphate (Homo sapiens) + Phosphate  (nucleus)
   MetaNetX MNXR102678

29. Phosphatidylinositol-3,4-bisphosphate 3-phosphatase, nuclear
   H2O + Phosphatidylinositol-3,4-bisphosphate (Homo sapiens) => 1-Phosphatidyl-1D-myo-inositol 4-phosphate (Homo sapiens) + Phosphate  (nucleus)
   MetaNetX MNXR102681

30. Phosphatidylinositol 4-phosphate 3-kinase, nuclear
   ATP + 1-Phosphatidyl-1D-myo-inositol 4-phosphate (Homo sapiens) => ADP + H+ + Phosphatidylinositol-3,4-bisphosphate (Homo sapiens)  (nucleus)
   MetaNetX MNXR102746

31. Phosphatidylinositol-3,4-bisphosphate 4-phosphatase, nuclear
   H2O + Phosphatidylinositol-3,4-bisphosphate (Homo sapiens) => 1-Phosphatidyl-1D-myo-inositol 3-phosphate (Homo sapiens) + Phosphate  (nucleus)
   MetaNetX MNXR102683

32. Phosphatidylinositol-3-phosphate 3-phosphatase, nuclear
   H2O + 1-Phosphatidyl-1D-myo-inositol 3-phosphate (Homo sapiens) => Phosphatidylinositol (homo sapiens) + Phosphate  (nucleus)
   MetaNetX MNXR102704

33. Phosphatidylinositol 3-kinase, nuclear
   ATP + Phosphatidylinositol (homo sapiens) => ADP + H+ + 1-Phosphatidyl-1D-myo-inositol 3-phosphate (Homo sapiens)  (nucleus)
   MetaNetX MNXR102823

34. Phosphatidylinositol 3-phosphate 4-kinase, nuclear
   ATP + 1-Phosphatidyl-1D-myo-inositol 3-phosphate (Homo sapiens) => ADP + H+ + Phosphatidylinositol-3,4-bisphosphate (Homo sapiens)  (nucleus)
   MetaNetX MNXR102706

35. Phosphatidylinositol 3,4-bisphosphate 5-kinase, nuclear
   ATP + Phosphatidylinositol-3,4-bisphosphate (Homo sapiens) => ADP + H+ + Phosphatidylinositol-3,4,5-trisphosphate (Homo sapiens)  (nucleus)
   MetaNetX MNXR102684

36. Phosphatidylinositol 4-kinase, nuclear
   ATP + Phosphatidylinositol (homo sapiens) => ADP + H+ + 1-Phosphatidyl-1D-myo-inositol 4-phosphate (Homo sapiens)  (nucleus)
   MetaNetX MNXR102825

37. Phosphatidylinositol-4-phosphate 4-phosphatase, nuclear
   H2O + 1-Phosphatidyl-1D-myo-inositol 4-phosphate (Homo sapiens) => Phosphatidylinositol (homo sapiens) + Phosphate  (nucleus)
   MetaNetX MNXR102763

38. Phosphatidylinositol 5-kinase, nuclear
   ATP + Phosphatidylinositol (homo sapiens) => ADP + H+ + 1-Phosphatidyl-1D-myo-inositol 5-phosphate (Homo sapiens)  (nucleus)
   MetaNetX MNXR102844

39. Phosphatidylinositol-5-phosphate 4-kinase, nuclear
   ATP + 1-Phosphatidyl-1D-myo-inositol 5-phosphate (Homo sapiens) => ADP + H+ + Phosphatidylinositol 4,5-bisphosphate (Homo sapiens)  (nucleus)
   MetaNetX MNXR102818

40. Phosphatidylinositol 4,5-bisphosphate 3-kinase, nuclear
   ATP + Phosphatidylinositol 4,5-bisphosphate (Homo sapiens) => ADP + H+ + Phosphatidylinositol-3,4,5-trisphosphate (Homo sapiens)  (nucleus)
   MetaNetX MNXR102714

41. Phosphatidylinositol-4,5-bisphosphate 5-phosphatase, nuclear
   H2O + Phosphatidylinositol 4,5-bisphosphate (Homo sapiens) => 1-Phosphatidyl-1D-myo-inositol 4-phosphate (Homo sapiens) + Phosphate  (nucleus)
   MetaNetX MNXR102718

42. Phosphatidylinositol 4-phosphate 5-kinase, nuclear
   ATP + 1-Phosphatidyl-1D-myo-inositol 4-phosphate (Homo sapiens) => ADP + H+ + Phosphatidylinositol 4,5-bisphosphate (Homo sapiens)  (nucleus)
   MetaNetX MNXR102765

43. Phosphatidylinositol-3,5-bisphosphate 3-phosphatase
   H2O + Phosphatidylinositol-3,5-bisphosphate (Homo sapiens) => 1-Phosphatidyl-1D-myo-inositol 5-phosphate (Homo sapiens) + Phosphate  (cytoplasm)
   MetaNetX MNXR102702

44. Phosphatidylinositol-5-phosphate 3-kinase
   ATP + 1-Phosphatidyl-1D-myo-inositol 5-phosphate (Homo sapiens) => ADP + H+ + Phosphatidylinositol-3,5-bisphosphate (Homo sapiens)  (cytoplasm)
   MetaNetX MNXR102816

45. Phosphatidylinositol-5-phosphate 4-kinase
   ATP + 1-Phosphatidyl-1D-myo-inositol 5-phosphate (Homo sapiens) => ADP + H+ + Phosphatidylinositol 4,5-bisphosphate (Homo sapiens)  (cytoplasm)
   MetaNetX MNXR102818

46. Phosphatidylinositol 4,5-bisphosphate 3-kinase
   ATP + Phosphatidylinositol 4,5-bisphosphate (Homo sapiens) => ADP + H+ + Phosphatidylinositol-3,4,5-trisphosphate (Homo sapiens)  (cytoplasm)
   MetaNetX MNXR102714

47. Phosphatidylinositol-4,5-bisphosphate 4-phosphatase
   H2O + Phosphatidylinositol 4,5-bisphosphate (Homo sapiens) => 1-Phosphatidyl-1D-myo-inositol 5-phosphate (Homo sapiens) + Phosphate  (cytoplasm)
   MetaNetX MNXR102716

48. Phosphatidylinositol-4,5-bisphosphate 5-phosphatase
   H2O + Phosphatidylinositol 4,5-bisphosphate (Homo sapiens) => 1-Phosphatidyl-1D-myo-inositol 4-phosphate (Homo sapiens) + Phosphate  (cytoplasm)
   MetaNetX MNXR102718

49. Phosphatidylinositol 4-phosphate 3-kinase
   ATP + 1-Phosphatidyl-1D-myo-inositol 4-phosphate (Homo sapiens) => ADP + H+ + Phosphatidylinositol-3,4-bisphosphate (Homo sapiens)  (cytoplasm)
   MetaNetX MNXR102746

50. Phosphatidylinositol 4-phosphate phospholipase C
   H2O + 1-Phosphatidyl-1D-myo-inositol 4-phosphate (Homo sapiens) => Diacylglycerol (homo sapiens) + H+ + 1D-myo-Inositol 1,4-bisphosphate  (cytoplasm)
   MetaNetX MNXR102790

51. Phosphatidylinositol-4-phosphate 4-phosphatase
   H2O + 1-Phosphatidyl-1D-myo-inositol 4-phosphate (Homo sapiens) => Phosphatidylinositol (homo sapiens) + Phosphate  (cytoplasm)
   MetaNetX MNXR102763

52. Phosphatidylinositol 3-kinase
   ATP + Phosphatidylinositol (homo sapiens) => ADP + H+ + 1-Phosphatidyl-1D-myo-inositol 3-phosphate (Homo sapiens)  (cytoplasm)
   MetaNetX MNXR102823

53. Phosphatidylinositol 3-phosphate 4-kinase
   ATP + 1-Phosphatidyl-1D-myo-inositol 3-phosphate (Homo sapiens) => ADP + H+ + Phosphatidylinositol-3,4-bisphosphate (Homo sapiens)  (cytoplasm)
   MetaNetX MNXR102706

54. Phosphatidylinositol 3-phosphate 5-kinase
   ATP + 1-Phosphatidyl-1D-myo-inositol 3-phosphate (Homo sapiens) => ADP + H+ + Phosphatidylinositol-3,5-bisphosphate (Homo sapiens)  (cytoplasm)
   MetaNetX MNXR102709

55. Phosphatidylinositol-3-phosphate 3-phosphatase
   H2O + 1-Phosphatidyl-1D-myo-inositol 3-phosphate (Homo sapiens) => Phosphatidylinositol (homo sapiens) + Phosphate  (cytoplasm)
   MetaNetX MNXR102704

56. Phosphatidylinositol 5-kinase
   ATP + Phosphatidylinositol (homo sapiens) => ADP + H+ + 1-Phosphatidyl-1D-myo-inositol 5-phosphate (Homo sapiens)  (cytoplasm)
   MetaNetX MNXR102844

57. Phosphatidylinositol phospholipase C
   H2O + Phosphatidylinositol (homo sapiens) => Diacylglycerol (homo sapiens) + H+ + mi1p-D  (cytoplasm)
   MetaNetX MNXR102851

58. Phosphatidylinositol 4,5-bisphosphate phospholipase C
   H2O + Phosphatidylinositol 4,5-bisphosphate (Homo sapiens) => Diacylglycerol (homo sapiens) + H+ + 1D myo Inositol 1 4 5 trisphosphate  (cytoplasm)
   MetaNetX MNXR102727

Subsystem: Inositol phosphate metabolism